One subsystem of modelseed (mishakula-group/BioEMMA_article), a genome-scale metabolic model of an organism or community that the file does not name: 3 reactions and 7 genes.
The model file names no subsystems; reactions are grouped by the subsystem or pathway that their identifiers have in BiGG, VMH, KEGG or MetaCyc, so a group may be only a fragment of its pathway.

- NAD + Glycerol ⇌ NADH + H+ + Glycerone in the cytosol. glycerol:NAD+ 2-oxidoreductase (EC 1.1.1.6), encoded by BJKHBEAE_03241.
- ATP + Glycerol → ADP + H+ + Glycerol-3-phosphate in the cytosol. ATP:glycerol 3-phosphotransferase (EC 2.7.1.30), encoded by BJKHBEAE_03222.
- NAD + Glycerol ⇌ NADH + H+ + D-Glyceraldehyde in the cytosol. Glycerol:NAD+ oxidoreductase (EC 1.1.1.-, 1.1.1.1, 1.1.1.21), encoded by BJKHBEAE_02963 or BJKHBEAE_01515 or BJKHBEAE_03340 or BJKHBEAE_02770 or BJKHBEAE_03868.

Genes: BJKHBEAE_03241, BJKHBEAE_03222, BJKHBEAE_02963, BJKHBEAE_01515, BJKHBEAE_03340, BJKHBEAE_02770, BJKHBEAE_03868

Subsystem: Glycerolipid metabolism